Cardiolipin Biosynthesis CL(12:0/21:0/23:0/23:0) (SMP0265948)

Organism: Mus musculus
Category: Metabolite Pathway / Metabolic

Description:
Cardiolipin (CL) is an important component of the inner mitochondrial membrane where it constitutes about 20% of the total lipid composition. It is essential for the optimal function of numerous enzymes that are involved in mitochondrial energy metabolism (Wikipedia). Cardiolipin biosynthesis occurs mainly in the mitochondria, but there also exists an alternative synthesis route for CDP-diacylglycerol that takes place in the endoplasmic reticulum. This second route may supplement this pathway. All membrane-localized enzymes are coloured dark green in the image. First, dihydroxyacetone phosphate (or glycerone phosphate) from glycolysis is used by the cytosolic enzyme glycerol-3-phosphate dehydrogenase [NAD(+)] to synthesize sn-glycerol 3-phosphate. Second, the mitochondrial outer membrane enzyme glycerol-3-phosphate acyltransferase esterifies an acyl-group to the sn-1 position of sn-glycerol 3-phosphate to form 1-acyl-sn-glycerol 3-phosphate (lysophosphatidic acid or LPA). Third, the enzyme 1-acyl-sn-glycerol-3-phosphate acyltransferase converts LPA into phosphatidic acid (PA or 1,2-diacyl-sn-glycerol 3-phosphate) by esterifying an acyl-group to the sn-2 position of the glycerol backbone. PA is then transferred to the inner mitochondrial membrane to continue cardiolipin synthesis. Fourth, magnesium-dependent phosphatidate cytidylyltransferase catalyzes the conversion of PA into CDP-diacylglycerol. Fifth, CDP-diacylglycerol--glycerol-3-phosphate 3-phosphatidyltransferase synthesizes phosphatidylglycerophosphate (PGP). Sixth, phosphatidylglycerophosphatase and protein-tyrosine phosphatase dephosphorylates PGP to form phosphatidylglycerol (PG). Last, cardiolipin synthase catalyzes the synthesis of cardiolipin by transferring a phosphatidyl group from a second CDP-diacylglycerol to PG. It requires a divalent metal cation cofactor.

References:
PMID 3027100, PMID 3755721, PMID 3015943, PMID 1721057, PMID 16682971, PMID 16141072